Pathway: Metabolic pathways - Pseudoalteromonas arctica (part 4 of 8)
KEGG pathway part01100
Organism: Pseudoalteromonas arctica (Prokaryotes > Bacteria > other Gammaproteobacteria > Pseudoalteromonas)
Projected from a reference pathway through KEGG orthologs, so not all of it need apply to this organism.

## Serine biosynthesis, glycerate-3P => serine (module M00020, complete in this genome)
(2) 3-Phosphonooxypyruvate <=> O-Phospho-L-serine. O-Phospho-L-serine + 2-Oxoglutarate <=> 3-Phosphonooxypyruvate + L-Glutamate (R04173, EC 2.6.1.52). Catalysed by phosphoserine aminotransferase: serC.
(3) O-Phospho-L-serine <=> L-Serine. O-Phospho-L-serine + H2O <=> L-Serine + Orthophosphate (R00582, EC 3.1.3.3). Catalysed by phosphoserine phosphatase: serB (PARC_a0930).

## Proline biosynthesis, glutamate => proline (module M00015, complete in this genome)
(1) L-Glutamate <=> L-Glutamyl 5-phosphate. ATP + L-Glutamate <=> ADP + L-Glutamyl 5-phosphate (R00239, EC 2.7.2.11). Catalysed by glutamate 5-kinase: proB (PARC_a0900), proB (PARC_a3630).
(2) L-Glutamyl 5-phosphate <=> L-Glutamate 5-semialdehyde. L-Glutamate 5-semialdehyde + Orthophosphate + NADP+ <=> L-Glutamyl 5-phosphate + NADPH + H+ (R03313, EC 1.2.1.41). Catalysed by glutamate-5-semialdehyde dehydrogenase: proA (PARC_a3629).
(3) L-Glutamate 5-semialdehyde <=> (S)-1-Pyrroline-5-carboxylate. L-Glutamate 5-semialdehyde <=> (S)-1-Pyrroline-5-carboxylate + H2O (R03314). Non-enzymatic.
(4) (S)-1-Pyrroline-5-carboxylate <=> L-Proline. L-Proline + NADP+ <=> (S)-1-Pyrroline-5-carboxylate + NADPH + H+ (R01251, EC 1.5.1.2). Catalysed by pyrroline-5-carboxylate reductase: proC (PARC_a3410).

## UDP-Glc biosynthesis, Glc => UDP-Glc (module M00549, complete in this genome)
(1) alpha-D-Glucose <=> alpha-D-Glucose 6-phosphate. ATP + alpha-D-Glucose <=> ADP + alpha-D-Glucose 6-phosphate (R01786, EC 2.7.1.2). Catalysed by glucokinase: glk (PARC_a2290).
(2) alpha-D-Glucose 6-phosphate <=> D-Glucose 1-phosphate. D-Glucose 1-phosphate <=> alpha-D-Glucose 6-phosphate (R00959, EC 5.4.2.2). Catalysed by phosphoglucomutase: pgm (PARC_a1888).
(3) D-Glucose 1-phosphate <=> UDP-glucose. Reaction R00289 (galU), as in step 1 of module M00854.

## Betaine biosynthesis, choline => betaine (module M00555, complete in this genome)
(1) Choline <=> Betaine aldehyde. Choline + Acceptor <=> Betaine aldehyde + Reduced acceptor (R01025, EC 1.1.99.1). Catalysed by choline dehydrogenase: betA (PARC_b0651).
(2) Betaine aldehyde <=> Betaine. Betaine aldehyde + NAD+ + H2O <=> Betaine + NADH + 2 H+ (R02565, EC 1.2.1.8). Catalysed by betaine-aldehyde dehydrogenase: betB (PARC_b0652). Alternatively: Betaine aldehyde + NADP+ + H2O <=> Betaine + NADPH + 2 H+ (R02566, EC 1.2.1.8). Catalysed by betaine-aldehyde dehydrogenase: betB.

## Phosphatidylethanolamine (PE) biosynthesis, PA => PS => PE (module M00093, complete in this genome)
(1) Phosphatidate <=> CDP-diacylglycerol. CTP + Phosphatidate <=> Diphosphate + CDP-diacylglycerol (R01799, EC 2.7.7.41). Catalysed by phosphatidate cytidylyltransferase: cdsA (PARC_a1248).
(2) CDP-diacylglycerol <=> Phosphatidylserine. CDP-diacylglycerol + L-Serine <=> CMP + Phosphatidylserine (R01800, EC 2.7.8.8). Catalysed by CDP-diacylglycerol---serine O-phosphatidyltransferase: pssA (PARC_a1776).
(3) Phosphatidylserine <=> Phosphatidylethanolamine. Phosphatidylserine <=> Phosphatidylethanolamine + CO2 (R02055, EC 4.1.1.65). Catalysed by phosphatidylserine decarboxylase: psd (PARC_a0648).

## Arginine biosynthesis, ornithine => arginine (module M00844, complete in this genome)
(1) Carbamoyl phosphate + L-Ornithine <=> L-Citrulline. Carbamoyl phosphate + L-Ornithine <=> Orthophosphate + L-Citrulline (R01398, EC 2.1.3.3). Catalysed by ornithine carbamoyltransferase: argI (PARC_a0938).
(2) L-Citrulline + L-Aspartate <=> N-(L-Arginino)succinate. ATP + L-Citrulline + L-Aspartate <=> AMP + Diphosphate + N-(L-Arginino)succinate (R01954, EC 6.3.4.5). Catalysed by argininosuccinate synthase: argG (PARC_a0939).
(3) N-(L-Arginino)succinate <=> L-Arginine + Fumarate. N-(L-Arginino)succinate <=> Fumarate + L-Arginine (R01086, EC 4.3.2.1). Catalysed by argininosuccinate lyase / amino-acid N-acetyltransferase: argHA.

## Cysteine biosynthesis, serine => cysteine (module M00021, complete in this genome)
(1) L-Serine <=> O-Acetyl-L-serine. L-Serine + Acetyl-CoA <=> O-Acetyl-L-serine + CoA (R00586, EC 2.3.1.30). Catalysed by serine O-acetyltransferase: cysE (PARC_a0916), cysE (PARC_a2402).
(2) O-Acetyl-L-serine + Hydrogen sulfide <=> L-Cysteine. O-Acetyl-L-serine + Hydrogen sulfide <=> L-Cysteine + Acetate (R00897, EC 2.5.1.47). Catalysed by cysteine synthase: cysK (PARC_a2550).

## Glutathione biosynthesis, glutamate => glutathione (module M00118, complete in this genome)
(1) L-Glutamate <=> gamma-L-Glutamyl-L-cysteine. ATP + L-Glutamate + L-Cysteine <=> ADP + Orthophosphate + gamma-L-Glutamyl-L-cysteine (R00894, EC 6.3.2.2). Catalysed by glutamate---cysteine ligase: gshA (PARC_a2834).
(2) gamma-L-Glutamyl-L-cysteine <=> Glutathione. ATP + gamma-L-Glutamyl-L-cysteine + Glycine <=> ADP + Orthophosphate + Glutathione (R00497, EC 6.3.2.3). Catalysed by glutathione synthase: gshB (PARC_a3404).

## Phosphate acetyltransferase-acetate kinase pathway, acetyl-CoA => acetate (module M00579, complete in this genome)
(1) Acetyl-CoA <=> Acetyl phosphate. Acetyl-CoA + Orthophosphate <=> CoA + Acetyl phosphate (R00230, EC 2.3.1.8). Catalysed by phosphate acetyltransferase: pta (PARC_a2323).
(2) Acetyl phosphate <=> Acetate. ATP + Acetate <=> ADP + Acetyl phosphate (R00315, EC 2.7.2.1). Catalysed by acetate kinase: ackA (PARC_a2322).

## Glycogen degradation, glycogen => glucose-6P (module M00855, complete in this genome)
(1) Starch <=> D-Glucose 1-phosphate. Starch + Orthophosphate <=> Amylose + D-Glucose 1-phosphate (R02111, EC 2.4.1.1). Catalysed by glycogen phosphorylase: glgP (PARC_b0671); 4-alpha-glucanotransferase: malQ (PARC_b0668); pullulanase: PARC_a3734.
(2) D-Glucose 1-phosphate <=> D-Glucose 6-phosphate (R08639, EC 5.4.2.2). Catalysed by phosphoglucomutase: pgm.

## Proline degradation, proline => glutamate (module M00970, complete in this genome)
(1) L-Proline <=> (S)-1-Pyrroline-5-carboxylate. L-Proline + Quinone <=> (S)-1-Pyrroline-5-carboxylate + Hydroquinone (R01253, EC 1.5.5.2). Catalysed by RHH-type transcriptional regulator, proline utilization regulon repressor / proline dehydrogenase / delta 1-pyrroline-5-carboxylate dehydrogenase: putA (PARC_a0970).
(2) (S)-1-Pyrroline-5-carboxylate <=> L-Glutamate 5-semialdehyde. L-Glutamate 5-semialdehyde <=> (S)-1-Pyrroline-5-carboxylate + H2O (R03314). Non-enzymatic.
(3) L-Glutamate 5-semialdehyde <=> L-Glutamate. L-Glutamate 5-semialdehyde + NADP+ + H2O <=> L-Glutamate + NADPH + H+ (R13148, EC 1.2.1.88). Catalysed by RHH-type transcriptional regulator, proline utilization regulon repressor / proline dehydrogenase / delta 1-pyrroline-5-carboxylate dehydrogenase: putA.

## UDP-GlcA/GalA biosynthesis, UDP-Glc => UDP-GlcA => UDP-GalA (module M00999, complete in this genome)
(1) UDP-glucose <=> UDP-glucuronate. UDP-glucose + H2O + 2 NAD+ <=> UDP-glucuronate + 2 NADH + 2 H+ (R00286, EC 1.1.1.22). Catalysed by UDPglucose 6-dehydrogenase: ugd (PARC_a0602).
(2) UDP-glucuronate <=> UDP-D-galacturonate (R01385, EC 5.1.3.6). Catalysed by UDP-glucuronate 4-epimerase: PARC_a0603.

## UDP-ManNAcA biosynthesis, UDP-GlcNAc => UDP-ManNAcA (module M01014, complete in this genome)
(1) UDP-N-acetyl-alpha-D-glucosamine <=> UDP-N-acetyl-D-mannosamine (R00420, EC 5.1.3.14). Catalysed by UDP-N-acetylglucosamine 2-epimerase (non-hydrolysing): wecB (PARC_a0554), wecB (PARC_a2411).
(2) UDP-N-acetyl-D-mannosamine <=> UDP-N-acetyl-D-mannosaminouronate. UDP-N-acetyl-D-mannosamine + 2 NAD+ + H2O <=> UDP-N-acetyl-D-mannosaminouronate + 2 NADH + 2 H+ (R03317, EC 1.1.1.336). Catalysed by UDP-N-acetyl-D-mannosaminuronic acid dehydrogenase: wecC (PARC_a2410).

## Reductive pentose phosphate cycle (Calvin cycle) (module M00165, partly present)
(1) CO2 + D-Ribulose 1,5-bisphosphate <=> 3-Phospho-D-glycerate. Reaction R00024. No gene is listed for this step.
(2) 3-Phospho-D-glycerate <=> 3-Phospho-D-glyceroyl phosphate. Reaction R01512 (pgk), as in step 4 of module M00003.
(3) 3-Phospho-D-glyceroyl phosphate <=> D-Glyceraldehyde 3-phosphate. Reaction R01061 (gapA), as in step 5 of module M00003.
(4) D-Glyceraldehyde 3-phosphate <=> Glycerone phosphate. Reaction R01015 (tpiA), as in step 6 of module M00003.
(5) D-Glyceraldehyde 3-phosphate + Glycerone phosphate <=> D-Fructose 1,6-bisphosphate. Reaction R01068 (fbaA), as in step 7 of module M00003.
(6) D-Fructose 1,6-bisphosphate <=> D-Fructose 6-phosphate. Reaction R00762 (fbp), as in step 8 of module M00003.
(7) D-Fructose 6-phosphate + D-Glyceraldehyde 3-phosphate <=> D-Erythrose 4-phosphate + D-Xylulose 5-phosphate. Reaction R01067 (tktA), as in step 8 of module M00004.
(8) D-Erythrose 4-phosphate + Glycerone phosphate <=> Sedoheptulose 1,7-bisphosphate. Sedoheptulose 1,7-bisphosphate <=> Glycerone phosphate + D-Erythrose 4-phosphate (R01829, EC 4.1.2.13). Catalysed by fructose-bisphosphate aldolase, class II: fbaA.
(9) From the product of step 7: D-Erythrose 4-phosphate + D-Fructose 6-phosphate <=> Sedoheptulose 7-phosphate + D-Glyceraldehyde 3-phosphate. Reaction R08575 (talA), as in step 7 of module M00004.
(10) From the product of step 8: Sedoheptulose 1,7-bisphosphate <=> Sedoheptulose 7-phosphate. Reaction R01845. No gene is listed for this step.
(11) Sedoheptulose 7-phosphate + D-Glyceraldehyde 3-phosphate <=> D-Ribose 5-phosphate + D-Xylulose 5-phosphate. Reaction R01641 (tktA), as in step 6 of module M00004.
(12) D-Ribose 5-phosphate <=> D-Ribulose 5-phosphate. Reaction R01056 (rpiA), as in step 5 of module M00004.
(13) From the product of step 11: D-Xylulose 5-phosphate <=> D-Ribulose 5-phosphate. Reaction R01529 (rpe), as in step 4 of module M00004.
(14) D-Ribulose 5-phosphate <=> D-Ribulose 1,5-bisphosphate. ATP + D-Ribulose 5-phosphate <=> ADP + D-Ribulose 1,5-bisphosphate (R01523, EC 2.7.1.19). Catalysed by phosphoribulokinase: prkB (PARC_a0746).

## Methionine salvage pathway (module M00034, partly present)
(1) L-Methionine <=> S-Adenosyl-L-methionine. Orthophosphate + Diphosphate + S-Adenosyl-L-methionine <=> ATP + L-Methionine + H2O (R00177, EC 2.5.1.6). Catalysed by S-adenosylmethionine synthetase: metK (PARC_a3080).
(2) S-Adenosyl-L-methionine <=> S-Adenosylmethioninamine. Reaction R00178 (speD), as in step 3 of module M00133.
(3) S-Adenosylmethioninamine <=> 5'-Methylthioadenosine. Reaction R01920 (speE, PARC_a0187, PARC_a2083), as in step 4 of module M00133.
(4) 5'-Methylthioadenosine <=> 5-Methylthio-D-ribose. 5'-Methylthioadenosine + H2O <=> Adenine + 5-Methylthio-D-ribose (R01401, EC 3.2.2.9). Catalysed by adenosylhomocysteine nucleosidase: mtnN (PARC_a3292).
(5) 5-Methylthio-D-ribose <=> S-Methyl-5-thio-D-ribose 1-phosphate. ATP + 5-Methylthio-D-ribose <=> ADP + S-Methyl-5-thio-D-ribose 1-phosphate (R04143, EC 2.7.1.100). Catalysed by 5-methylthioribose kinase: PARC_a0114.
  Alternative to steps 4-5: 5'-Methylthioadenosine <=> S-Methyl-5-thio-D-ribose 1-phosphate. 5'-Methylthioadenosine + Orthophosphate <=> Adenine + S-Methyl-5-thio-D-ribose 1-phosphate (R01402, EC 2.4.2.28). Catalysed by purine-nucleoside/S-methyl-5'-thioadenosine phosphorylase / adenosine deaminase: yfiH.
(6) S-Methyl-5-thio-D-ribose 1-phosphate <=> S-Methyl-5-thio-D-ribulose 1-phosphate (R04420, EC 5.3.1.23). Catalysed by methylthioribose-1-phosphate isomerase: mtnA (PARC_a0115).
(7) S-Methyl-5-thio-D-ribulose 1-phosphate <=> 2,3-Diketo-5-methylthiopentyl-1-phosphate. S-Methyl-5-thio-D-ribulose 1-phosphate <=> 2,3-Diketo-5-methylthiopentyl-1-phosphate + H2O (R07392, EC 4.2.1.109). Catalysed by methylthioribulose-1-phosphate dehydratase: mtnB (PARC_a0119).
(8) 2,3-Diketo-5-methylthiopentyl-1-phosphate <=> 2-Hydroxy-3-keto-5-methylthiopentenyl-1-phosphate. Reaction R07393. No gene is listed for this step.
(9) 2-Hydroxy-3-keto-5-methylthiopentenyl-1-phosphate <=> 1,2-Dihydroxy-5-(methylthio)pent-1-en-3-one. Reaction R07394. No gene is listed for this step.
  Alternative to steps 8-9: 2,3-Diketo-5-methylthiopentyl-1-phosphate <=> 1,2-Dihydroxy-5-(methylthio)pent-1-en-3-one. 2,3-Diketo-5-methylthiopentyl-1-phosphate + H2O <=> 1,2-Dihydroxy-5-(methylthio)pent-1-en-3-one + Orthophosphate (R07395, EC 3.1.3.77). Catalysed by enolase-phosphatase E1: mtnC (PARC_a0118).
(10) 1,2-Dihydroxy-5-(methylthio)pent-1-en-3-one <=> 4-Methylthio-2-oxobutanoic acid. 1,2-Dihydroxy-5-(methylthio)pent-1-en-3-one + Oxygen <=> 4-Methylthio-2-oxobutanoic acid + Formate (R07364, EC 1.13.11.54). Catalysed by 1,2-dihydroxy-3-keto-5-methylthiopentene dioxygenase: mtnD (PARC_a0117).
(11) 4-Methylthio-2-oxobutanoic acid => L-Methionine. Reaction R07396 or R12507. No gene is listed for this step.

## KDO2-lipid A biosynthesis, Raetz pathway, LpxL-LpxM type (module M00060, partly present)
(1) UDP-N-acetyl-alpha-D-glucosamine <=> UDP-3-O-(3-hydroxytetradecanoyl)-N-acetylglucosamine. (3R)-3-Hydroxytetradecanoyl-[acyl-carrier protein] + UDP-N-acetyl-alpha-D-glucosamine <=> Acyl-carrier protein + UDP-3-O-(3-hydroxytetradecanoyl)-N-acetylglucosamine (R04567, EC 2.3.1.129). Catalysed by UDP-N-acetylglucosamine acyltransferase: lpxA (PARC_a1255).
(2) UDP-3-O-(3-hydroxytetradecanoyl)-N-acetylglucosamine <=> UDP-3-O-(3-hydroxytetradecanoyl)-D-glucosamine. UDP-3-O-(3-hydroxytetradecanoyl)-N-acetylglucosamine + H2O <=> UDP-3-O-(3-hydroxytetradecanoyl)-D-glucosamine + Acetate (R04587, EC 3.5.1.108). Catalysed by UDP-3-O-[3-hydroxymyristoyl] N-acetylglucosamine deacetylase: lpxC (PARC_a0743).
(3) UDP-3-O-(3-hydroxytetradecanoyl)-D-glucosamine <=> UDP-2,3-bis(3-hydroxytetradecanoyl)glucosamine. UDP-3-O-(3-hydroxytetradecanoyl)-D-glucosamine + (3R)-3-Hydroxytetradecanoyl-[acyl-carrier protein] <=> UDP-2,3-bis(3-hydroxytetradecanoyl)glucosamine + Acyl-carrier protein (R04550, EC 2.3.1.191). Catalysed by UDP-3-O-[3-hydroxymyristoyl] glucosamine N-acyltransferase: lpxD (PARC_a1253).
(4) UDP-2,3-bis(3-hydroxytetradecanoyl)glucosamine <=> Lipid X. UDP-2,3-bis(3-hydroxytetradecanoyl)glucosamine + H2O <=> UMP + Lipid X (R04549, EC 3.6.1.54). Catalysed by UDP-2,3-diacylglucosamine hydrolase: lpxH (PARC_a1206).
(5) UDP-2,3-bis(3-hydroxytetradecanoyl)glucosamine + Lipid X <=> Lipid A disaccharide. UDP-2,3-bis(3-hydroxytetradecanoyl)glucosamine + Lipid X <=> UDP + Lipid A disaccharide (R04606, EC 2.4.1.182). Catalysed by lipid-A-disaccharide synthase: lpxB (PARC_a1262).
(6) Lipid A disaccharide <=> 2,3,2'3'-Tetrakis(3-hydroxytetradecanoyl)-D-glucosaminyl-1,6-beta-D-glucosamine 1,4'-bisphosphate. ATP + Lipid A disaccharide <=> ADP + 2,3,2'3'-Tetrakis(3-hydroxytetradecanoyl)-D-glucosaminyl-1,6-beta-D-glucosamine 1,4'-bisphosphate (R04657, EC 2.7.1.130). Catalysed by tetraacyldisaccharide 4'-kinase: lpxK (PARC_a1856).
(7) 2,3,2'3'-Tetrakis(3-hydroxytetradecanoyl)-D-glucosaminyl-1,6-beta-D-glucosamine 1,4'-bisphosphate <=> 3-Deoxy-D-manno-octulosonyl-lipid IV(A). 2,3,2'3'-Tetrakis(3-hydroxytetradecanoyl)-D-glucosaminyl-1,6-beta-D-glucosamine 1,4'-bisphosphate + CMP-3-deoxy-D-manno-octulosonate <=> 3-Deoxy-D-manno-octulosonyl-lipid IV(A) + CMP (R04658, EC 2.4.99.12). Catalysed by 3-deoxy-D-manno-octulosonic-acid transferase: kdtA (PARC_a3124).
(8) 3-Deoxy-D-manno-octulosonyl-lipid IV(A) <=> KDO2-lipid IVA. 3-Deoxy-D-manno-octulosonyl-lipid IV(A) + CMP-3-deoxy-D-manno-octulosonate <=> KDO2-lipid IVA + CMP (R05074, EC 2.4.99.13). Catalysed by 3-deoxy-D-manno-octulosonic-acid transferase: kdtA.
(9) KDO2-lipid IVA <=> Lauroyl-KDO2-lipid IV(A). Dodecanoyl-[acyl-carrier protein] + KDO2-lipid IVA <=> Lauroyl-KDO2-lipid IV(A) + Acyl-carrier protein (R05146, EC 2.3.1.241). Catalysed by Kdo2-lipid IVA lauroyltransferase/acyltransferase: htrB (PARC_a3397).
(10) Lauroyl-KDO2-lipid IV(A) <=> KDO2-lipid A. Reaction R05075. No gene is listed for this step.

## Reductive citrate cycle (Arnon-Buchanan cycle) (module M00173, partly present)
(1) Acetyl-CoA <=> Pyruvate. Reaction R01196 or R10866. No gene is listed for this step.
(2) Pyruvate <=> Phosphoenolpyruvate. ATP + Pyruvate + H2O <=> AMP + Phosphoenolpyruvate + Orthophosphate (R00199, EC 2.7.9.2). Catalysed by pyruvate, water dikinase: pps (PARC_b0822).
(3) Phosphoenolpyruvate <=> Oxaloacetate. Orthophosphate + Oxaloacetate <=> H2O + Phosphoenolpyruvate + CO2 (R00345, EC 4.1.1.31). Catalysed by phosphoenolpyruvate carboxylase: ppc (PARC_b0482).
(4) Oxaloacetate <=> (S)-Malate. Reaction R00342 (mdh), as in step 10 of module M00009.
(5) (S)-Malate <=> Fumarate. Reaction R01082 (fumA, fumC), as in step 9 of module M00009.
(6) Fumarate <=> Succinate. Reaction R02164 (sdhA, sdhB, sdhC, sdhD), as in step 8 of module M00009.
(7) Succinate <=> Succinyl-CoA. Reaction R00405 (sucD, sucC), as in step 7 of module M00009.
(8) Succinyl-CoA <=> 2-Oxoglutarate. Reaction R01197. No gene is listed for this step.
(9) 2-Oxoglutarate <=> Isocitrate. Reaction R00267 (icd), as in step 3 of module M00009.
(10) Isocitrate <=> cis-Aconitate. Reaction R01900 (acnA, acnB), as in step 2 of module M00009.
(11) cis-Aconitate <=> Citrate. Reaction R01325 (acnA, acnB), as in step 2 of module M00009.
(12) Citrate <=> (3S)-Citryl-CoA. Reaction R01322. No gene is listed for this step.
(13) (3S)-Citryl-CoA <=> Oxaloacetate + Acetyl-CoA. Reaction R00354. No gene is listed for this step.

## C5 isoprenoid biosynthesis, non-mevalonate pathway (module M00096, partly present)
(1) D-Glyceraldehyde 3-phosphate + Pyruvate <=> 1-Deoxy-D-xylulose 5-phosphate. Pyruvate + D-Glyceraldehyde 3-phosphate <=> 1-Deoxy-D-xylulose 5-phosphate + CO2 (R05636, EC 2.2.1.7). Catalysed by 1-deoxy-D-xylulose-5-phosphate synthase: dxs (PARC_a3146).
(2) 1-Deoxy-D-xylulose 5-phosphate <=> 2-C-Methyl-D-erythritol 4-phosphate. 2-C-Methyl-D-erythritol 4-phosphate + NADP+ <=> 1-Deoxy-D-xylulose 5-phosphate + NADPH + H+ (R05688, EC 1.1.1.267). Catalysed by 1-deoxy-D-xylulose-5-phosphate reductoisomerase: dxr (PARC_a1249).
(3) 2-C-Methyl-D-erythritol 4-phosphate <=> 4-(Cytidine 5'-diphospho)-2-C-methyl-D-erythritol. 2-C-Methyl-D-erythritol 4-phosphate + CTP <=> 4-(Cytidine 5'-diphospho)-2-C-methyl-D-erythritol + Diphosphate (R05633, EC 2.7.7.60). Catalysed by 2-C-methyl-D-erythritol 4-phosphate cytidylyltransferase: ispD (PARC_a3056).
(4) 4-(Cytidine 5'-diphospho)-2-C-methyl-D-erythritol <=> 2-Phospho-4-(cytidine 5'-diphospho)-2-C-methyl-D-erythritol. 4-(Cytidine 5'-diphospho)-2-C-methyl-D-erythritol + ATP <=> 2-Phospho-4-(cytidine 5'-diphospho)-2-C-methyl-D-erythritol + ADP (R05634, EC 2.7.1.148). Catalysed by 4-diphosphocytidyl-2-C-methyl-D-erythritol kinase: ispE (PARC_a2673).
(5) 2-Phospho-4-(cytidine 5'-diphospho)-2-C-methyl-D-erythritol <=> 2-C-Methyl-D-erythritol 2,4-cyclodiphosphate. 2-Phospho-4-(cytidine 5'-diphospho)-2-C-methyl-D-erythritol <=> 2-C-Methyl-D-erythritol 2,4-cyclodiphosphate + CMP (R05637, EC 4.6.1.12). Catalysed by 2-C-methyl-D-erythritol 2,4-cyclodiphosphate synthase: ispF (PARC_a3054).
(6) 2-C-Methyl-D-erythritol 2,4-cyclodiphosphate <=> 1-Hydroxy-2-methyl-2-butenyl 4-diphosphate. 2-C-Methyl-D-erythritol 2,4-cyclodiphosphate + 2 Reduced ferredoxin <=> 1-Hydroxy-2-methyl-2-butenyl 4-diphosphate + H2O + 2 Oxidized ferredoxin (R08689, EC 1.17.7.1). Catalysed by (E)-4-hydroxy-3-methylbut-2-enyl-diphosphate synthase: ispG (PARC_b0173). Alternatively: 1-Hydroxy-2-methyl-2-butenyl 4-diphosphate + H2O + Oxidized flavodoxin <=> 2-C-Methyl-D-erythritol 2,4-cyclodiphosphate + Reduced flavodoxin (R10859, EC 1.17.7.3). Catalysed by (E)-4-hydroxy-3-methylbut-2-enyl-diphosphate synthase: ispG.
(7) 1-Hydroxy-2-methyl-2-butenyl 4-diphosphate <=> Isopentenyl diphosphate. 1-Hydroxy-2-methyl-2-butenyl 4-diphosphate + 2 Reduced ferredoxin + 2 H+ <=> Isopentenyl diphosphate + 2 Oxidized ferredoxin + H2O (R05884, EC 1.17.7.4). Catalysed by 4-hydroxy-3-methylbut-2-en-1-yl diphosphate reductase: ispH (PARC_a2859).
(8) Isopentenyl diphosphate <=> Dimethylallyl diphosphate. Reaction R01123. No gene is listed for this step.

## Pimeloyl-ACP biosynthesis, BioC-BioH pathway, malonyl-ACP => pimeloyl-ACP (module M00572, partly present)
(1) Malonyl-[acyl-carrier protein] <=> Malonyl-[acp] methyl ester. S-Adenosyl-L-methionine + Malonyl-[acyl-carrier protein] <=> S-Adenosyl-L-homocysteine + Malonyl-[acp] methyl ester (R09543, EC 2.1.1.197). Catalysed by malonyl-CoA O-methyltransferase: bioC (PARC_a1966).
(2) Malonyl-[acp] methyl ester <=> 3-Ketoglutaryl-[acp] methyl ester. Malonyl-[acp] methyl ester + Malonyl-[acyl-carrier protein] <=> 3-Ketoglutaryl-[acp] methyl ester + CO2 + Acyl-carrier protein (R10115, EC 2.3.1.179, 2.3.1.41). Catalysed by 3-oxoacyl-[acyl-carrier-protein] synthase I: fabB, PARC_b0614; 3-oxoacyl-[acyl-carrier-protein] synthase II: fabF.
(3) 3-Ketoglutaryl-[acp] methyl ester <=> 3-Hydroxyglutaryl-[acp] methyl ester. 3-Ketoglutaryl-[acp] methyl ester + NADPH + H+ <=> 3-Hydroxyglutaryl-[acp] methyl ester + NADP+ (R10116, EC 1.1.1.100). Catalysed by 3-oxoacyl-[acyl-carrier protein] reductase: fabG.
(4) 3-Hydroxyglutaryl-[acp] methyl ester <=> Enoylglutaryl-[acp] methyl ester. 3-Hydroxyglutaryl-[acp] methyl ester <=> Enoylglutaryl-[acp] methyl ester + H2O (R10117, EC 4.2.1.59). Catalysed by 3-hydroxyacyl-[acyl-carrier-protein] dehydratase: fabZ.
(5) Enoylglutaryl-[acp] methyl ester <=> Glutaryl-[acp] methyl ester. Reaction R10118. No gene is listed for this step.
(6) Glutaryl-[acp] methyl ester <=> 3-Ketopimeloyl-[acp] methyl ester. Glutaryl-[acp] methyl ester + Malonyl-[acyl-carrier protein] <=> 3-Ketopimeloyl-[acp] methyl ester + CO2 + Acyl-carrier protein (R10119, EC 2.3.1.179, 2.3.1.41). Catalysed by 3-oxoacyl-[acyl-carrier-protein] synthase I: fabB, PARC_b0614; 3-oxoacyl-[acyl-carrier-protein] synthase II: fabF.
(7) 3-Ketopimeloyl-[acp] methyl ester <=> 3-Hydroxypimeloyl-[acp] methyl ester. 3-Ketopimeloyl-[acp] methyl ester + NADPH + H+ <=> 3-Hydroxypimeloyl-[acp] methyl ester + NADP+ (R10120, EC 1.1.1.100). Catalysed by 3-oxoacyl-[acyl-carrier protein] reductase: fabG.
(8) 3-Hydroxypimeloyl-[acp] methyl ester <=> Enoylpimeloyl-[acp] methyl ester. 3-Hydroxypimeloyl-[acp] methyl ester <=> Enoylpimeloyl-[acp] methyl ester + H2O (R10121, EC 4.2.1.59). Catalysed by 3-hydroxyacyl-[acyl-carrier-protein] dehydratase: fabZ.
(9) Enoylpimeloyl-[acp] methyl ester <=> Pimeloyl-[acyl-carrier protein] methyl ester. Reaction R10122. No gene is listed for this step.
(10) Pimeloyl-[acyl-carrier protein] methyl ester <=> Pimeloyl-[acyl-carrier protein]. Pimeloyl-[acyl-carrier protein] methyl ester + H2O <=> Pimeloyl-[acyl-carrier protein] + Methanol (R09725, EC 3.1.1.85). Catalysed by pimeloyl-[acyl-carrier protein] methyl ester esterase: bioH (PARC_a3758).

## Thiamine biosynthesis, prokaryotes, AIR (+ DXP/glycine) => TMP/TPP (module M00895, partly present)
(1) Sulfur-carrier protein <=> Adenylyl-[sulfur-carrier protein]. Reaction R07459. No gene is listed for this step.
(2) Adenylyl-[sulfur-carrier protein] <=> Thiocarboxy-[sulfur-carrier protein]. [Enzyme]-S-sulfanylcysteine + Adenylyl-[sulfur-carrier protein] + Reduced acceptor <=> AMP + Thiocarboxy-[sulfur-carrier protein] + [Enzyme]-cysteine + Acceptor (R07461, EC 2.8.1.4). Catalysed by tRNA uracil 4-sulfurtransferase: thiI (PARC_a0951).
(3) New starting compound: Glycine <=> Iminoglycine. Glycine + Oxygen <=> Iminoglycine + Hydrogen peroxide (R07463, EC 1.4.3.19). Catalysed by glycine oxidase: thiO (PARC_a0640).
(4) 1-Deoxy-D-xylulose 5-phosphate + Iminoglycine + Thiocarboxy-[sulfur-carrier protein] <=> 2-[(2R,5Z)-2-Carboxy-4-methylthiazol-5(2H)-ylidene]ethyl phosphate. 1-Deoxy-D-xylulose 5-phosphate + Iminoglycine + Thiocarboxy-[sulfur-carrier protein] <=> 2-[(2R,5Z)-2-Carboxy-4-methylthiazol-5(2H)-ylidene]ethyl phosphate + Sulfur-carrier protein + 2 H2O (R10247, EC 2.8.1.10). Catalysed by thiazole synthase: thiG (PARC_a0642).
(5) 2-[(2R,5Z)-2-Carboxy-4-methylthiazol-5(2H)-ylidene]ethyl phosphate <=> 2-(2-Carboxy-4-methylthiazol-5-yl)ethyl phosphate. Reaction R09977. No gene is listed for this step.
(6) New starting compound: Aminoimidazole ribotide <=> 4-Amino-2-methyl-5-(phosphooxymethyl)pyrimidine. Aminoimidazole ribotide + S-Adenosyl-L-methionine <=> 4-Amino-2-methyl-5-(phosphooxymethyl)pyrimidine + 5'-Deoxyadenosine + L-Methionine + Formate + CO (R03472, EC 4.1.99.17). Catalysed by phosphomethylpyrimidine synthase: thiC (PARC_a0639).
(7) 4-Amino-2-methyl-5-(phosphooxymethyl)pyrimidine <=> 4-Amino-5-hydroxymethyl-2-methylpyrimidine diphosphate. ATP + 4-Amino-2-methyl-5-(phosphooxymethyl)pyrimidine <=> ADP + 4-Amino-5-hydroxymethyl-2-methylpyrimidine diphosphate (R04509, EC 2.7.4.7). Catalysed by hydroxymethylpyrimidine kinase / phosphomethylpyrimidine kinase / thiamine-phosphate diphosphorylase: thiDE (PARC_a0643).
(8) 4-Amino-5-hydroxymethyl-2-methylpyrimidine diphosphate + 2-(2-Carboxy-4-methylthiazol-5-yl)ethyl phosphate <=> Thiamin monophosphate. 4-Amino-5-hydroxymethyl-2-methylpyrimidine diphosphate + 2-(2-Carboxy-4-methylthiazol-5-yl)ethyl phosphate <=> Thiamin monophosphate + Diphosphate + CO2 (R10712, EC 2.5.1.3). Catalysed by hydroxymethylpyrimidine kinase / phosphomethylpyrimidine kinase / thiamine-phosphate diphosphorylase: thiDE.
(9) Thiamin monophosphate <=> Thiamin diphosphate. ATP + Thiamin monophosphate <=> ADP + Thiamin diphosphate (R00617, EC 2.7.4.16). Catalysed by thiamine-monophosphate kinase: thiL (PARC_a3149).

## PreQ1 biosynthesis, GTP => 7-Aminomethyl-7-deazaguanine (module M00988, partly present)
(1) GTP <=> Formamidopyrimidine nucleoside triphosphate. Reaction R00428 (folE), as in step 1 of module M00126.
(2) Formamidopyrimidine nucleoside triphosphate <=> 2,5-Diaminopyrimidine nucleoside triphosphate. Reaction R05046 (folE), as in step 2 of module M00126.
(3) 2,5-Diaminopyrimidine nucleoside triphosphate <=> 2,5-Diamino-6-(5'-triphosphoryl-3',4'-trihydroxy-2'-oxopentyl)-amino-4-oxopyrimidine. Reaction R05048 (folE), as in step 3 of module M00126.
(4) 2,5-Diamino-6-(5'-triphosphoryl-3',4'-trihydroxy-2'-oxopentyl)-amino-4-oxopyrimidine <=> 7,8-Dihydroneopterin 3'-triphosphate. Reaction R04639 (folE), as in step 4 of module M00126.
(5) 7,8-Dihydroneopterin 3'-triphosphate <=> 6-Carboxy-5,6,7,8-tetrahydropterin. Reaction R09959. No gene is listed for this step.
(6) 6-Carboxy-5,6,7,8-tetrahydropterin <=> 7-Carboxy-7-carbaguanine. 6-Carboxy-5,6,7,8-tetrahydropterin <=> 7-Carboxy-7-carbaguanine + Ammonia (R10002, EC 4.3.99.3). Catalysed by 7-carboxy-7-deazaguanine synthase: queE (PARC_a1363).
(7) 7-Carboxy-7-carbaguanine <=> 7-Cyano-7-carbaguanine. 2 ATP + Ammonia + 7-Carboxy-7-carbaguanine <=> 2 AMP + 2 Diphosphate + 7-Cyano-7-carbaguanine (R09978, EC 6.3.4.20). Catalysed by 7-cyano-7-deazaguanine synthase: queC (PARC_a1362).
(8) 7-Cyano-7-carbaguanine <=> 7-Aminomethyl-7-carbaguanine. 7-Aminomethyl-7-carbaguanine + 2 NADP+ <=> 7-Cyano-7-carbaguanine + 2 NADPH + 2 H+ (R07605, EC 1.7.1.13). Catalysed by 7-cyano-7-deazaguanine reductase: queF (PARC_a1328).

## Formaldehyde assimilation, serine pathway (module M00346, partly present)
(1) Glycine <=> L-Serine. 5,10-Methylenetetrahydrofolate + Glycine + H2O <=> Tetrahydrofolate + L-Serine (R00945, EC 2.1.2.1). Catalysed by glycine hydroxymethyltransferase: glyA (PARC_a3156).
(2) L-Serine <=> Hydroxypyruvate. Reaction R00588. No gene is listed for this step.
(3) Hydroxypyruvate <=> D-Glycerate. D-Glycerate + NAD+ <=> Hydroxypyruvate + NADH + H+ (R01388, EC 1.1.1.29, 1.1.1.81). Catalysed by glycerate dehydrogenase: hprA (PARC_a3428); glyoxylate/hydroxypyruvate reductase: ghrA (PARC_a2873).
(4) D-Glycerate <=> 2-Phospho-D-glycerate. D-Glycerate + ATP <=> 2-Phospho-D-glycerate + ADP (R08572, EC 2.7.1.165). Catalysed by glycerate 2-kinase: ttuD (PARC_a3472).
(5) 2-Phospho-D-glycerate <=> Phosphoenolpyruvate. Reaction R00658 (eno), as in step 2 of module M00003.
(6) Phosphoenolpyruvate <=> Oxaloacetate. Reaction R00345 (ppc), as in step 3 of module M00173.
(7) Oxaloacetate <=> (S)-Malate. Reaction R00342 (mdh), as in step 10 of module M00009.
(8) (S)-Malate <=> L-Malyl-CoA. Reaction R01256. No gene is listed for this step.
(9) L-Malyl-CoA <=> Glyoxylate. Reaction R00473. No gene is listed for this step.
(10) Glyoxylate <=> Glycine. Reaction R00588. No gene is listed for this step.

## De novo pyrimidine biosynthesis, glutamine (+ PRPP) => UMP (module M00051, partly present)
(1) L-Glutamine <=> Carbamoyl phosphate. 2 ATP + L-Glutamine + HCO3- + H2O <=> 2 ADP + Orthophosphate + L-Glutamate + Carbamoyl phosphate (R00575, EC 6.3.5.5). Catalysed by carbamoyl-phosphate synthase large subunit: carB (PARC_a1492); carbamoyl-phosphate synthase small subunit: carA (PARC_a1491).
(2) Carbamoyl phosphate <=> N-Carbamoyl-L-aspartate. Carbamoyl phosphate + L-Aspartate <=> Orthophosphate + N-Carbamoyl-L-aspartate (R01397, EC 2.1.3.2). Catalysed by aspartate carbamoyltransferase catalytic subunit: pyrB (PARC_a3003).
(3) N-Carbamoyl-L-aspartate <=> (S)-Dihydroorotate. (S)-Dihydroorotate + H2O <=> N-Carbamoyl-L-aspartate (R01993, EC 3.5.2.3). Catalysed by dihydroorotase: pyrC (PARC_a1430).
(4) (S)-Dihydroorotate <=> Orotate. (S)-Dihydroorotate + Quinone <=> Orotate + Hydroquinone (R01868, EC 1.3.5.2). Catalysed by dihydroorotate dehydrogenase: pyrD (PARC_a1844).
(5) Orotate + 5-Phospho-alpha-D-ribose 1-diphosphate <=> Orotidine 5'-phosphate. Orotidine 5'-phosphate + Diphosphate <=> Orotate + 5-Phospho-alpha-D-ribose 1-diphosphate (R01870, EC 2.4.2.10). Catalysed by orotate phosphoribosyltransferase: pyrE (PARC_a0315).
(6) Orotidine 5'-phosphate <=> UMP. Orotidine 5'-phosphate <=> UMP + CO2 (R00965, EC 4.1.1.23). Catalysed by orotidine-5'-phosphate decarboxylase: pyrF (PARC_a2130).

## Tyrosine degradation, tyrosine => homogentisate (module M00044, partly present)
(1) L-Tyrosine <=> 3-(4-Hydroxyphenyl)pyruvate. L-Tyrosine + 2-Oxoglutarate <=> 3-(4-Hydroxyphenyl)pyruvate + L-Glutamate (R00734, EC 2.6.1.1, 2.6.1.9). Catalysed by aspartate aminotransferase: aspC (PARC_a2817); histidinol-phosphate aminotransferase: hisC.
(2) 3-(4-Hydroxyphenyl)pyruvate <=> Homogentisate. 3-(4-Hydroxyphenyl)pyruvate + Oxygen <=> Homogentisate + CO2 (R02521, EC 1.13.11.27). Catalysed by 4-hydroxyphenylpyruvate dioxygenase: hppD (PARC_a2893).
(3) Homogentisate <=> 4-Maleylacetoacetate. Homogentisate + Oxygen <=> 4-Maleylacetoacetate (R02519, EC 1.13.11.5). Catalysed by homogentisate 1,2-dioxygenase: hmgA (PARC_b0507).
(4) 4-Maleylacetoacetate <=> 4-Fumarylacetoacetate (R03181, EC 5.2.1.2). Catalysed by maleylacetoacetate isomerase: nagL (PARC_b0506).
(5) 4-Fumarylacetoacetate <=> Acetoacetate + Fumarate. Acetoacetate + Fumarate <=> 4-Fumarylacetoacetate + H2O (R01364, EC 3.7.1.2). Catalysed by fumarylacetoacetase: fahA (PARC_a2894).

## Pantothenate biosynthesis, valine/L-aspartate => pantothenate (module M00119, partly present)
(1) L-Valine <=> 3-Methyl-2-oxobutanoic acid. Reaction R01214 (ilvE), as in step 5 of module M00019.
(2) 3-Methyl-2-oxobutanoic acid <=> 2-Dehydropantoate. 5,10-Methylenetetrahydrofolate + 3-Methyl-2-oxobutanoic acid + H2O <=> Tetrahydrofolate + 2-Dehydropantoate (R01226, EC 2.1.2.11). Catalysed by 3-methyl-2-oxobutanoate hydroxymethyltransferase: panB (PARC_a3175).
(3) 2-Dehydropantoate <=> (R)-Pantoate. (R)-Pantoate + NADP+ <=> 2-Dehydropantoate + NADPH + H+ (R02472, EC 1.1.1.169). Catalysed by 2-dehydropantoate 2-reductase: panE (PARC_a0952).
